model_Tgondii (BioSystemsUM/merlinv4_paper): Folate Metabolism
Organism: Toxoplasma gondii ME49
3 reactions and 1 gene.
The model file names no subsystems; reactions are grouped by the subsystem or pathway that their identifiers have in BiGG, VMH, KEGG or MetaCyc, so a group may be only a fragment of its pathway.

reaction | equation | compartment | EC | gene rule | PMID
2.0 h_c + mlthf_c + nadph_c → 5mthf_c + nadp_c | 2 H+ + Nicotinamide adenine dinucleotide phosphate - reduced + 5,10-Methylenetetrahydrofolate => Nicotinamide adenine dinucleotide phosphate + 5-Methyltetrahydrofolate | cytosol | 1.5.1.20 | - | -
2.0 h_c + mlthf_c + nadh_c → 5mthf_c + nad_c | 2 H+ + Nicotinamide adenine dinucleotide - reduced + 5,10-Methylenetetrahydrofolate => Nicotinamide adenine dinucleotide + 5-Methyltetrahydrofolate | cytosol | 1.5.1.20 | - | -
4.0 atp_c + 4.0 glu__L_c + thf_c → 4.0 adp_c + 4.0 h_c + 4.0 pi_c + 5thf_c | 4 ATP + 4 L-Glutamate + 5,6,7,8-Tetrahydrofolate => 4 H+ + 4 Phosphate + 4 ADP + Pentaglutamyl folate (THF) | cytosol | - | TGME49_271350 | -